Thiamine metabolism in Gluconacetobacter xylinus (strain NBRC 3288 / BCRC 11682 / LMG 1693)
Subsystem of Path2Models BMID000000140334, a genome-scale metabolic model of Gluconacetobacter xylinus (strain NBRC 3288 / BCRC 11682 / LMG 1693). It holds 12 reactions and 20 genes.
The model assigns no subsystems; reactions are grouped by the KEGG pathway of their KEGG reaction, so a group may be only a fragment of its pathway. Arrows are two-way because the pipeline did not curate directions.

- H2O + Thiamine <-> H(+) + 4-amino-5-hydroxymethyl-2-methylpyrimidine + 5-(2-hydroxyethyl)-4-methylthiazole in the intracellular. Thiamin hydrolase (EC 3.5.99.2), encoded by GLX_25490. KEGG R02133.
- 4-amino-5-hydroxymethyl-2-methylpyrimidine <-> 5-amino-1-(5-phosphonato-D-ribosyl)imidazol-3-ium in the intracellular. R03472, encoded by GLX_20090. KEGG R03472.
- H(+) + ADP + 4-amino-2-methyl-5-phosphonatomethylpyrimidine(2-) <-> ATP + 4-amino-5-hydroxymethyl-2-methylpyrimidine in the intracellular. ATP:4-amino-5-hydroxymethyl-2-methylpyrimidine 5-phosphotransferase (EC 2.7.1.49), encoded by GLX_13310 or MetaCyc_GHBT_1362_MONOMER. KEGG R03471.
- H(+) + ADP + 4-methyl-5-(2-phosphonatooxyethyl)thiazole(2-) <-> ATP + 5-(2-hydroxyethyl)-4-methylthiazole in the intracellular. ATP:4-methyl-5-(2-hydroxyethyl)-thiazole 2-phosphotransferase (EC 2.7.1.50), encoded by GLX_27410 or MetaCyc_GHBT_2809_MONOMER. KEGG R04448.
- 2-iminoacetate <-> glycine in the intracellular. glycine oxidase (EC 1.4.3.19), encoded by GLX_00080. KEGG R07463.
- L-cysteine zwitterion + [Enzyme]-cysteine <-> L-alanine zwitterion + [Enzyme]-S-sulfanylcysteine in the intracellular. L-cysteine:[ThiI] sulfurtransferase (EC 2.8.1.7), encoded by GLX_08900 or GLX_24020 or GLX_24030. KEGG R07460.
- 2-Methyl-4-amino-5-hydroxymethylpyrimidine diphosphate + ADP <-> ATP + 4-amino-2-methyl-5-phosphonatomethylpyrimidine(2-) in the intracellular. ATP:4-amino-2-methyl-5-phosphomethylpyrimidine phosphotransferase (EC 2.7.4.7), encoded by GLX_13310 or MetaCyc_GHBT_1362_MONOMER. KEGG R04509.
- H(+) + 2-Methyl-4-amino-5-hydroxymethylpyrimidine diphosphate + 4-methyl-5-(2-phosphonatooxyethyl)thiazole(2-) <-> diphosphate(3-) + thiamine(1+) monophosphate(2-) in the intracellular. 2-methyl-4-amino-5-hydroxymethylpyrimidine-diphosphate:4-methyl-5-(2-phosphoethyl)-thiazole 2-methyl-4-aminopyridine-5-methenyltransferase (EC 2.5.1.3), encoded by GLX_00110 or GLX_20930 or MetaCyc_GHBT_11_MONOMER or MetaCyc_GHBT_2147_MONOMER. KEGG R03223.
- ATP + thiamine(1+) monophosphate(2-) <-> ADP + Thiamine diphosphate in the intracellular. ATP:thiamin-phosphate phosphotransferase (EC 2.7.4.16), encoded by GLX_27340 or MetaCyc_GHBT_2802_MONOMER. KEGG R00617.
- H2O + Thiamine diphosphate <-> H(+) + thiamine(1+) monophosphate(2-) + phosphate in the intracellular. Thiamin diphosphate phosphohydrolase (EC 3.6.1.15), encoded by GLX_27340. KEGG R00615.
- H(+) + pyruvate + D-glyceraldehyde 3-phosphate <-> CO(2) + 1-deoxy-D-xylulose 5-phosphate(2-) in the intracellular. 1-Deoxy-D-xylulose-5-phosphate pyruvate-lyase (carboxylating) (EC 2.2.1.7), encoded by GLX_06590 or GLX_13910 or MetaCyc_GHBT_670_MONOMER or MetaCyc_GHBT_1423_MONOMER. KEGG R05636.
- 2-(2-carboxy-4-methylthiazol-5-yl)ethyl phosphate <-> (R,Z)- 2-(2-carboxy-4-methylthiazol-5(2H)-ylidene)ethyl phosphate in the intracellular. 2-(2-carboxy-4-methylthiazol-5-yl)ethyl phosphate isomerase (EC 5.3.99.10), no gene assigned. KEGG R09977.

Genes: GLX_27340, MetaCyc_GHBT_2802_MONOMER, GLX_25490, GLX_00080, GLX_08900, GLX_24020, GLX_24030, GLX_20090, GLX_27410, MetaCyc_GHBT_2809_MONOMER, GLX_13310, MetaCyc_GHBT_1362_MONOMER, GLX_00110, GLX_20930, MetaCyc_GHBT_11_MONOMER, MetaCyc_GHBT_2147_MONOMER, GLX_06590, GLX_13910, MetaCyc_GHBT_670_MONOMER, MetaCyc_GHBT_1423_MONOMER